One subsystem of iCBI665 (EarthToMooney/scRBA), a genome-scale metabolic model of an organism or community that the file does not name: 23 reactions and 27 genes.
The model file names no subsystems; reactions are grouped by the subsystem or pathway that their identifiers have in BiGG, VMH, KEGG or MetaCyc, so a group may be only a fragment of its pathway.

reaction | equation | compartment | EC | gene rule | PMID
Carbamoyl-phosphate synthase (glutamine-hydrolysing) | 2 H2O + CO2 + 2 ATP + L Glutamine -> Phosphate + 3 H plus + 2 ADP + L Glutamate + Carbamoylphosphate | cytosol_0 | 6.3.5.5 | CLO1313_RS13000_CDS_1 [CLO1313_RS13000] or CLO1313_RS12995_CDS_1 [CLO1313_RS12995] or CLO1313_RS06440_CDS_1 [CLO1313_RS06440] or CLO1313_RS06435_CDS_1 [CLO1313_RS06435] | -
Ornithine carbamoyltransferase | Carbamoylphosphate + Ornithine <-> Phosphate + H plus + Citrulline | cytosol_0 | 2.1.3.3 | CLO1313_RS13005_CDS_1 [CLO1313_RS13005] | -
Argininosuccinate synthase | ATP + L Aspartate + Citrulline <-> PPi + 2 H plus + AMP + L Argininosuccinate | cytosol_0 | 6.3.4.5 | CLO1313_RS10405_CDS_1 [CLO1313_RS10405] | -
Argininosuccinate lyase | L Argininosuccinate <-> Fumarate + L Arginine | cytosol_0 | 4.3.2.1 | CLO1313_RS10410_CDS_1 [CLO1313_RS10410] | -
Proline oxidase  NAD | 2 H plus + NADH + 1 Pyrroline 5 carboxylate -> NAD + L Proline | cytosol_0 | 1.5.1.2 | CLO1313_RS07825_CDS_1 [CLO1313_RS07825] | -
Pyrroline-5-carboxylate reductase | 2 H plus + NADPH + 1 Pyrroline 5 carboxylate -> NADP + L Proline | cytosol_0 | 1.5.1.2 | CLO1313_RS07825_CDS_1 [CLO1313_RS07825] | -
Glutamate-5-semialdehyde dehydrogenase | H plus + NADPH + L Glutamyl 5 phosphate -> Phosphate + NADP + L Glutamate5 semialdehyde | cytosol_0 | 1.2.1.41 | CLO1313_RS09950_CDS_1 [CLO1313_RS09950] | -
L-glutamate 5-semialdehyde dehydratase (spontaneous) | L Glutamate5 semialdehyde <-> H2O + H plus + 1 Pyrroline 5 carboxylate | cytosol_0 | - | Unknown [U] | -
N-acetyl-g-glutamyl-phosphate reductase | Phosphate + NADP + 2 Acetamido 5 oxopentanoate <-> H plus + NADPH + n acetylglutamyl phosphate | cytosol_0 | 1.2.1.38 | CLO1313_RS12975_CDS_1 [CLO1313_RS12975] | -
N4 AcetylaminobutanalNAD oxidoreductase | H2O + NAD + N4 Acetylaminobutanal <-> 2 H plus + NADH + 4 Acetamidobutanoate | cytosol_0 | 1.2.1.3 | CLO1313_RS14795_CDS_1 [CLO1313_RS14795] | -
Adenosylmethionine decarboxylase | H plus + S Adenosyl L methionine -> CO2 + S Adenosylmethioninamine | cytosol_0 | 4.1.1.50 | CLO1313_RS07620_CDS_1 [CLO1313_RS07620] | -
Spermidine synthase | Putrescine + S Adenosylmethioninamine -> H plus + 5 Methylthioadenosine + Spermidine | cytosol_0 | 2.5.1.16 | CLO1313_RS07720_CDS_1 [CLO1313_RS07720] | -
5  methylthioadenosine phosphorylase | Phosphate + 5 Methylthioadenosine <-> Adenine + methylthioribose 1 phosphate | cytosol_0 | 2.4.2.28 | CLO1313_RS08105_CDS_1 [CLO1313_RS08105] | -
5-methylthioribose-1-phosphate isomerase | methylthioribose 1 phosphate <-> methylthioribulose 1 phosphate | cytosol_0 | 5.3.1.23 | CLO1313_RS08110_CDS_1 [CLO1313_RS08110] | -
Ornithine Decarboxylase | H plus + Ornithine -> CO2 + Putrescine | cytosol_0 | 4.1.1.17 | Unknown [U] | -
Aminopropylcadaverine synthase | Cadaverine + S Adenosylmethioninamine -> H plus + 5 Methylthioadenosine + na15dap | cytosol_0 | 2.5.1.16 | CLO1313_RS07720_CDS_1 [CLO1313_RS07720] | -
Glutamate 5-kinase | ATP + L Glutamate -> ADP + L Glutamyl 5 phosphate | cytosol_0 | 2.7.2.11 | CLO1313_RS12350_CDS_1 [CLO1313_RS12350] | -
N-acetylglutamate synthase | L Glutamate + Acetyl CoA -> H plus + CoA + N Acetyl L glutamate | cytosol_0 | 2.3.1.1 | CLO1313_RS10900_CDS_1 [CLO1313_RS10900] | -
Acetylglutamate kinase | ATP + N Acetyl L glutamate -> ADP + n acetylglutamyl phosphate | cytosol_0 | 2.7.2.8 | CLO1313_RS12980_CDS_1 [CLO1313_RS12980] | -
Acetylornithine transaminase | 2 Oxoglutarate + N Acetylornithine <-> L Glutamate + 2 Acetamido 5 oxopentanoate | cytosol_0 | 2.6.1.11 | CLO1313_RS12990_CDS_1 [CLO1313_RS12990] | -
L erythro 4 Hydroxyglutamate2 oxoglutarate aminotransferase | 2 Oxoglutarate + 4 Hydroxy L glutamate <-> L Glutamate + 4 Hydroxy 2 oxoglutarate | cytosol_0 | 2.6.1.1, 2.6.1.23 | CLO1313_RS07420_CDS_1 [CLO1313_RS07420] or CLO1313_RS09395_CDS_1 [CLO1313_RS09395] or CLO1313_RS01930_CDS_1 [CLO1313_RS01930] or CLO1313_RS08370_CDS_1 [CLO1313_RS08370] | -
D-4-Hydroxy-2-oxoglutarate glyoxylate-lyase | 4 Hydroxy 2 oxoglutarate <-> Pyruvate + Glyoxalate | cytosol_0 | 4.1.1.3, 4.1.2.14, 4.1.3.16 | CLO1313_RS07685_CDS_1 [CLO1313_RS07685] or CLO1313_RS08660_CDS_1 [CLO1313_RS08660] | -
Agmatinase | H2O + Agmatine -> Urea + Putrescine | cytosol_0 | 3.5.3.11 | CLO1313_RS07715_CDS_1 [CLO1313_RS07715] | -

Genes: CLO1313_RS12350_CDS_1, CLO1313_RS10900_CDS_1, CLO1313_RS07685_CDS_1, CLO1313_RS08660_CDS_1, CLO1313_RS13000_CDS_1, CLO1313_RS12995_CDS_1, CLO1313_RS06440_CDS_1, CLO1313_RS06435_CDS_1, CLO1313_RS10410_CDS_1, CLO1313_RS07715_CDS_1, CLO1313_RS07825_CDS_1, CLO1313_RS13005_CDS_1, CLO1313_RS08105_CDS_1, CLO1313_RS07720_CDS_1, CLO1313_RS10405_CDS_1, CLO1313_RS12990_CDS_1, CLO1313_RS12980_CDS_1, CLO1313_RS09950_CDS_1, CLO1313_RS12975_CDS_1, CLO1313_RS08110_CDS_1, CLO1313_RS14795_CDS_1, CLO1313_RS07420_CDS_1, CLO1313_RS09395_CDS_1, CLO1313_RS01930_CDS_1, CLO1313_RS08370_CDS_1, CLO1313_RS07620_CDS_1, Unknown

Subsystem: Arginine and proline metabolism